One subsystem of 1313.14091 (emmamglass/ProbioticsAndWomensHealth), a genome-scale metabolic model of an organism or community that the file does not name: 28 reactions and 43 genes.
The model file names no subsystems; reactions are grouped by the subsystem or pathway that their identifiers have in BiGG, VMH, KEGG or MetaCyc, so a group may be only a fragment of its pathway.
The model names genes by KEGG entries, such as spd:SPD_1834. These are probably homologs, not this organism's own genes.

1. ALCOHOL-DEHYDROG-RXN, EC 1.1.1.1, 1.1.1.71
   Ethanol + NAD <=> NADH + H+ + Acetaldehyde  (cytosol)
   Genes: spd:SPD_1834 or spn:SP_0285 or spn:SP_1855 or snx:SPNOXC19020 or std:SPPN_10495

2. DIHYDLIPACETRANS-RXN, EC 2.3.1.12
   Dihydrolipoamide + Acetyl-CoA <=> S-Acetyldihydrolipoamide + CoA  (cytosol)
   Genes: sne:SPN23F10660

3. 2-(alpha-Hydroxyethyl)thiamine diphosphate:lipoamide, EC 1.2.4.1
   Lipoamide + 2-Hydroxyethyl-ThPP <=> TPP + S-Acetyldihydrolipoamide  (cytosol)
   Genes: spn:SP_1164 or spn:SP_1163

4. pyruvate dehydrogenase E1 component alpha subunit, EC 1.2.4.1, 2.2.1.6, 4.1.1.1
   Pyruvate + TPP + H+ => CO2 + 2-Hydroxyethyl-ThPP  (cytosol)
   Genes: spn:SP_0446 or spn:SP_1164 or spn:SP_1163 or spv:SPH_0551

5. Enzyme N6-(Dihydrolipoyl)Lysine:Nad+ Oxidoreductase; Dihydrolipoyl Dehydrogenase, EC 1.8.1.4
   Dihydrolipoamide-E + NAD <=> Enzyme N6-(lipoyl)lysine + NADH + H+  (cytosol)
   Genes: shg:Sph21_1690 or spp:SPP_1204

6. Phosphoglucomutase, EC 5.4.2.2, 5.4.2.5
   Glucose-1-phosphate <=> D-glucose-6-phosphate  (cytosol)
   Genes: salx:SALLE_v1c03860 or spv:SPH_1610

7. Glucose-6-Phosphate Isomerase, EC 5.1.3.15, 5.3.1.9
   D-glucose-6-phosphate <=> beta-D-Glucose 6-phosphate  (cytosol)
   Genes: spd:SPD_1897

8. Salicin 6-phosphate glucohydrolase, EC 3.2.1.86
   Salicin-6P + H2O <=> Saligenin + beta-D-Glucose 6-phosphate  (cytosol)
   Genes: spw:SPCG_0684 or spw:SPCG_0544 or spx:SPG_1934 or sof:NCTC11214_02786 or snv:SPNINV200_02460

9. Arbutin 6-phosphate glucohydrolase, EC 3.2.1.86
   Arbutin-6P + H2O <=> Quinol + beta-D-Glucose 6-phosphate  (cytosol)
   Genes: spw:SPCG_0684 or spw:SPCG_0544 or spx:SPG_1934 or sof:NCTC11214_02786 or snv:SPNINV200_02460

10. Glucokinase, EC 2.7.1.1, 2.7.1.2
   ATP + beta-D-Glucose <=> ADP + H+ + beta-D-Glucose 6-phosphate  (cytosol)
   Genes: jag:GJA_2998 or fmo:C4N19_01680 or cbe:Cbei_4565 or fva:FV113G1_02150 or myl:C3E77_01360 or sui:SSUJS14_0202 or spv:SPH_0763

11. Glucose-6-Phosphate Isomerase, EC 5.3.1.9
   beta-D-Glucose 6-phosphate <=> D-fructose-6-phosphate  (cytosol)
   Genes: spd:SPD_1897

12. Protein-N(pai)-phosphohistidine:sugar N(pai)-phosphotransferase, EC 2.7.1.69
   Ursin + Protein N-pros-phosphohistidine <=> Arbutin-6P + Protein histidine  (cytosol)
   Genes: cbei:LF65_00757

13. Protein-N(pai)-phosphohistidine:sugar N(pai)-phosphotransferase, EC 2.7.1.69
   Protein N-pros-phosphohistidine + ALPHA-D-GLUCOSE <=> Protein histidine + 6-O-phosphonato-alpha-D-glucopyranose  (cytosol)
   Genes: snm:SP70585_1723

14. Protein-N(pai)-phosphohistidine:sugar N(pai)-phosphotransferase, EC 2.7.1.69
   Salicin + Protein N-pros-phosphohistidine <=> Salicin-6P + Protein histidine  (cytosol)
   Genes: cbei:LF65_00757

15. ATP:alpha-D-glucose 6-phosphotransferase, EC 2.7.1.1, 2.7.1.2
   ALPHA-D-GLUCOSE + ATP <=> 6-O-phosphonato-alpha-D-glucopyranose + ADP + H+  (cytosol)
   Genes: jag:GJA_2998 or fmo:C4N19_01680 or cbe:Cbei_4565 or fva:FV113G1_02150 or myl:C3E77_01360 or sui:SSUJS14_0202 or spv:SPH_0763

16. RXN-6182, EC 5.3.1.9
   6-O-phosphonato-alpha-D-glucopyranose <=> 6-O-phosphonato-beta-D-fructofuranose  (cytosol)
   Genes: spd:SPD_1897

17. 6-phosphofructokinase, EC 2.7.1.11
   ATP + 6-O-phosphonato-beta-D-fructofuranose <=> 1,6-di-O-phosphonato-beta-D-fructofuranose + ADP + H+  (cytosol)
   Genes: spx:SPG_0822

18. 1,6-Diphosphofructose aldolase, EC 4.1.2.13
   1,6-di-O-phosphonato-beta-D-fructofuranose <=> Glycerone-phosphate + Glyceraldehyde3-phosphate  (cytosol)
   Genes: spn:SP_0605

19. Triosephosphate Isomerase, EC 5.3.1.1
   Glyceraldehyde3-phosphate <=> Glycerone-phosphate  (cytosol)
   Genes: spn:SP_1574

20. D-glyceraldehyde 3-phosphate:NADP+ oxidoreductase, EC 1.2.1.9
   H2O + NADP + Glyceraldehyde3-phosphate <=> NADPH + 2 H+ + 3-Phosphoglycerate  (cytosol)
   Genes: snt:SPT_1165

21. 2-Phospho-D-glycerate 2,3-phosphomutase, EC 5.4.2.1, 5.4.2.11, 5.4.2.12
   3-Phosphoglycerate <=> 2-Phospho-D-glycerate  (cytosol)
   Genes: spn:SP_1655

22. 14-3-2-protein, EC 4.2.1.11
   2-Phospho-D-glycerate <=> Phosphoenolpyruvate + H2O  (cytosol)
   Genes: spn:SP_1128

23. ATP:pyruvate 2-O-phosphotransferase, EC 2.7.1.40
   ADP + Phosphoenolpyruvate + H+ <=> ATP + Pyruvate  (cytosol)
   Genes: spv:SPH_1004

24. (S)-Lactate:NAD+ oxidoreductase, EC 1.1.1.27
   L-Lactate + NAD <=> NADH + Pyruvate + H+  (cytosol)
   Genes: spn:SP_1220

25. 3-PGK, EC 2.7.2.3
   ATP + 3-Phosphoglycerate <=> ADP + 1,3-Bisphospho-D-glycerate  (cytosol)
   Genes: dsd:GD606_04755 or spw:SPCG_0477

26. 3-phosphoglyceraldehyde dehydrogenase, EC 1.2.1.12, 1.2.1.59
   NAD + Phosphate + Glyceraldehyde3-phosphate <=> NADH + H+ + 1,3-Bisphospho-D-glycerate  (cytosol)
   Genes: sjj:SPJ_2020

27. Aldose 1-epimerase, EC 5.1.3.3
   D-Glucose <=> beta-D-Glucose  (cytosol)
   Genes: ssv:SSU98_0443 or spv:SPH_0172

28. Alpha-D-Glucose-1-Phosphate Phosphohydrolase, EC 3.1.3.10
   H2O + Glucose-1-phosphate => Phosphate + ALPHA-D-GLUCOSE  (cytosol)
   Genes: snt:SPT_1884

Genes: spd:SPD_1834, spn:SP_0285, spn:SP_1855, snx:SPNOXC19020, std:SPPN_10495, spn:SP_1128, sne:SPN23F10660, spw:SPCG_0684, spw:SPCG_0544, spx:SPG_1934, sof:NCTC11214_02786, snv:SPNINV200_02460, snt:SPT_1165, spn:SP_1655, sjj:SPJ_2020, dsd:GD606_04755, spw:SPCG_0477, jag:GJA_2998, fmo:C4N19_01680, cbe:Cbei_4565, fva:FV113G1_02150, myl:C3E77_01360, sui:SSUJS14_0202, spv:SPH_0763, spn:SP_0446, spn:SP_1164, spn:SP_1163, spv:SPH_0551, shg:Sph21_1690, spp:SPP_1204, salx:SALLE_v1c03860, spv:SPH_1610, spv:SPH_1004, snm:SP70585_1723, cbei:LF65_00757, spn:SP_1220, spd:SPD_1897, spx:SPG_0822, ssv:SSU98_0443, spv:SPH_0172, spn:SP_0605, spn:SP_1574, snt:SPT_1884

Subsystem: Glycolysis / Gluconeogenesis